BiGGr 562_47714: Reactions with no subsystem (part 1 of 5)
Organism: Escherichia coli (genome 562.47714)
579 reactions and 263 genes.

1. Glycogen synthase (ADPGlc) (__Ecoli_panGEMs__GLCS1)
   ADP alpha-D-glucoside(2-) => ADP(3-) + Glycogen + hydron  (cytosol)
   Genes: IGPJAEPD_03575

2. Glycogen phosphorylase (__Ecoli_panGEMs__GLCP)
   Glycogen + phosphate => D-glucopyranose 1-phosphate(2-)  (cytosol)
   Genes: IGPJAEPD_03574 or IGPJAEPD_03564

3. Maltodextrin phosphorylase (maltoheptaose) (__Ecoli_panGEMs__MLTP3)
   Maltoheptaose + phosphate <=> D-glucopyranose 1-phosphate(2-) + Maltohexaose  (cytosol)
   Genes: IGPJAEPD_03564

4. Maltodextrin phosphorylase (maltohexaose) (__Ecoli_panGEMs__MLTP2)
   Maltohexaose + phosphate <=> D-glucopyranose 1-phosphate(2-) + Maltopentaose  (cytosol)
   Genes: IGPJAEPD_03564

5. Maltodextrin glucosidase (maltopentaose) (__Ecoli_panGEMs__MLTG3)
   H2O + Maltopentaose => D-glucopyranose + Maltotetraose  (cytosol)
   Genes: IGPJAEPD_00492

6. Maltodextrin glucosidase (maltotetraose) (__Ecoli_panGEMs__MLTG2)
   H2O + Maltotetraose => D-glucopyranose + Maltotriose  (cytosol)
   Genes: IGPJAEPD_00492

7. Maltodextrin glucosidase (maltotriose) (__Ecoli_panGEMs__MLTG1)
   H2O + Maltotriose => D-glucopyranose + maltose  (cytosol)
   Genes: IGPJAEPD_00492

8. Amylomaltase (maltopentaose) (__Ecoli_panGEMs__AMALT3)
   maltose + Maltopentaose => D-glucopyranose + Maltohexaose  (cytosol)
   Genes: IGPJAEPD_03563

9. Maltodextrin glucosidase (maltohexaose) (__Ecoli_panGEMs__MLTG4)
   H2O + Maltohexaose => D-glucopyranose + Maltopentaose  (cytosol)
   Genes: IGPJAEPD_00492

10. Maltodextrin phosphorylase (maltopentaose) (__Ecoli_panGEMs__MLTP1)
   Maltopentaose + phosphate <=> D-glucopyranose 1-phosphate(2-) + Maltotetraose  (cytosol)
   Genes: IGPJAEPD_03564

11. Amylomaltase (maltotetraose) (__Ecoli_panGEMs__AMALT2)
   maltose + Maltotetraose => D-glucopyranose + Maltopentaose  (cytosol)
   Genes: IGPJAEPD_03563

12. Amylomaltase (maltohexaose) (__Ecoli_panGEMs__AMALT4)
   maltose + Maltohexaose => D-glucopyranose + Maltoheptaose  (cytosol)
   Genes: IGPJAEPD_03563

13. Maltodextrin glucosidase (maltoheptaose) (__Ecoli_panGEMs__MLTG5)
   H2O + Maltoheptaose => D-glucopyranose + Maltohexaose  (cytosol)
   Genes: IGPJAEPD_00492

14. Amylomaltase (maltotriose) (__Ecoli_panGEMs__AMALT1)
   maltose + Maltotriose => D-glucopyranose + Maltotetraose  (cytosol)
   Genes: IGPJAEPD_03563

15. 1,4-alpha-glucan branching enzyme (glycogen -> bglycogen) (__Ecoli_panGEMs__GLBRAN2)
   Glycogen => Branching glycogen  (cytosol)
   Genes: IGPJAEPD_03578

16. Glycogen phosphorylase (__Ecoli_panGEMs__GLCP2)
   Branching glycogen + phosphate => D-glucopyranose 1-phosphate(2-)  (cytosol)
   Genes: IGPJAEPD_03564 or IGPJAEPD_03574

17. 1,4-alpha-glucan branching enzyme (glycogen -> bglycogen) (__Ecoli_panGEMs__GLBRAN2:2)
   Branching glycogen => Glycogen  (cytosol)
   Genes: IGPJAEPD_03577

18. Biomass reaction (__Ecoli_panGEMs__BIOMASS_Ec_iML1515_WT_75p37M)
   0.000223 (6R)-10-formyltetrahydrofolate(2-) [cytosol] + 0.000223 2-demethylmenaquinol-8 [cytosol] + 2.5e-05 di-mu-sulfido-diiron(2+) [cytosol] + 0.000248 tetra-mu3-sulfido-tetrairon(2+) [cytosol] + 0.000223 5-Methyltetrahydrofolate [cytosol] + 0.000279 acetyl-CoA(4-) [cytosol] + 0.000223 cobamamide [cytosol] + 0.499149 L-alanine [cytosol] + 0.000223 (S)-S-adenosyl-L-methionine [cytosol] + 0.28742 L-argininium(1+) [cytosol] + 0.234232 L-asparagine [cytosol] + 0.234232 L-aspartate(1-) [cytosol] + 75.5522 ATP(4-) [cytosol] + 2e-06 biotinate [cytosol] + 0.004952 calcium(2+) [cytosol] + 0.000223 chorismate(2-) [cytosol] + 0.004952 chloride [cytosol] + 0.002944 Cardiolipin (tetrahexadecanoyl, n-C16:0) [periplasm] + 0.00229 Cardiolipin (tetrahexadec-9-enoyl, n-C16:1) [periplasm] + 0.00118 Cardiolipin (tetraoctadec-11-enoyl, n-C18:1) [periplasm] + 0.000168 coenzyme A(4-) [cytosol] + 2.4e-05 cobalt(2+) [cytosol] + 0.008151 Core oligosaccharide lipid A [extracellular space] + 0.129799 CTP(4-) [cytosol] + 0.000674 copper(2+) [cytosol] + 0.088988 L-cysteine zwitterion [cytosol] + 0.024805 dATP(4-) [cytosol] + 0.025612 dCTP(4-) [cytosol] + 0.025612 dGTP(4-) [cytosol] + 0.024805 dTTP(4-) [cytosol] + 0.000223 enterobactin [cytosol] + 0.000223 FAD [cytosol] + 0.006388 iron(2+) [cytosol] + 0.007428 iron(3+) [cytosol] + 0.255712 L-glutamine [cytosol] + 0.255712 L-glutamate(1-) [cytosol] + 0.595297 glycine [cytosol] + 0.154187 Glycogen [cytosol] + 0.000223 glutathionate(1-) [cytosol] + 0.209121 GTP(4-) [cytosol] + 70.0288 H2O [cytosol] + 0.000223 ferroheme o(2-) [cytosol] + 0.092056 L-histidine zwitterion [cytosol] + 0.282306 L-isoleucine zwitterion [cytosol] + 0.18569 potassium(1+) [cytosol] + 0.437778 L-leucine zwitterion [cytosol] + 3e-06 Lipoate (protein bound) [cytosol] + 0.333448 L-lysinium(1+) [cytosol] + 3.1e-05 malonyl-CoA(5-) [cytosol] + 0.149336 L-methionine [cytosol] + 0.008253 magnesium(2+) [cytosol] + 0.000223 (6R)-5,10-methylenetetrahydrofolate(2-) [cytosol] + 0.000658 manganese(2+) [cytosol] + 7e-06 molybdate [cytosol] + 7e-06 Molybdopterin cytosine dinucleotide [cytosol] + 7e-06 Molybdopterin guanine dinucleotide [cytosol] + 0.000223 menaquinol-8 [cytosol] + 0.001345 Two linked disacharide tripeptide murein units (uncrosslinked, middle of chain) [periplasm] + 0.000605 Two disacharide linked murein units, tripeptide crosslinked tetrapeptide (A2pm->D-ala) (middle of chain) [periplasm] + 0.005381 Two linked disacharide tetrapeptide murein units (uncrosslinked, middle of chain) [periplasm] + 0.005448 Two disacharide linked murein units, tetrapeptide corsslinked tetrapeptide (A2pm->D-ala) (middle of chain) [periplasm] + 0.000673 Three disacharide linked murein units (tetrapeptide crosslinked tetrapeptide (A2pm->D-ala) & tetrapeptide corsslinked tetrapeptide (A2pm->D-ala)) (middle of chain) [periplasm] + 0.001787 NAD(1-) [cytosol] + 4.5e-05 NADH(2-) [cytosol] + 0.000112 NADP(3-) [cytosol] + 0.000335 NADPH(4-) [cytosol] + 0.012379 ammonium [cytosol] + 0.000307 nickel(2+) [cytosol] + 0.044164 1,2-dihexadecanoyl-sn-glycero-3-phosphoethanolamine zwitterion [periplasm] + 0.03435 Phosphatidylethanolamine (dihexadec-9enoyl, n-C16:1) [periplasm] + 0.017704 Phosphatidylethanolamine (dioctadec-11-enoyl, n-C18:1) [periplasm] + 0.010599 Phosphatidylglycerol (dihexadecanoyl, n-C16:0) [periplasm] + 0.008244 Phosphatidylglycerol (dihexadec-9-enoyl, n-C16:1) [periplasm] + 0.004249 Phosphatidylglycerol (dioctadec-11-enoyl, n-C18:1) [periplasm] + 0.180021 L-phenylalanine zwitterion [cytosol] + 0.000223 ferroheme b(2-) [cytosol] + 0.214798 L-proline [cytosol] + 0.03327 1,4-butanediammonium [cytosol] + 0.000223 pyridoxal 5'-phosphate(2-) [cytosol] + 0.000223 ubiquinol-8 [cytosol] + 0.000223 riboflavin [cytosol] + 0.209684 L-serine [cytosol] + 0.000223 siroheme(8-) [cytosol] + 0.004126 sulfate [cytosol] + 0.006744 spermidine(3+) [cytosol] + 9.8e-05 succinyl-CoA(5-) [cytosol] + 0.000223 (6S)-5,6,7,8-tetrahydrofolate(2-) [cytosol] + 0.000223 thiamine(1+) diphosphate(3-) [cytosol] + 0.246506 L-threonine zwitterion [cytosol] + 0.055234 L-tryptophan zwitterion [cytosol] + 0.133993 L-tyrosine [cytosol] + 5.5e-05 ditrans,polycis-undecaprenyl diphosphate(3-) [cytosol] + 0.140101 UTP(4-) [cytosol] + 0.411184 L-valine zwitterion [cytosol] + 0.000324 zinc(2+) [cytosol] => 75.3772 ADP(3-) [cytosol] + 75.3772 hydron [cytosol] + 75.3732 phosphate [cytosol] + 0.749831 diphosphate(3-) [cytosol]

19. Ribonucleoside-diphosphate reductase (ADP) (__Ecoli_panGEMs__RNDR1)
   ADP(3-) + Reduced thioredoxin => dADP(3-) + H2O + Oxidized thioredoxin  (cytosol)
   Genes: (IGPJAEPD_02741 and IGPJAEPD_02386 and IGPJAEPD_02387) or (IGPJAEPD_03934 and IGPJAEPD_02386 and IGPJAEPD_02387)

20. Thioredoxin reductase (NADPH) (__Ecoli_panGEMs__TRDR)
   hydron + NADPH(4-) + Oxidized thioredoxin => NADP(3-) + Reduced thioredoxin  (cytosol)
   Genes: (IGPJAEPD_01039 and IGPJAEPD_03934) or (IGPJAEPD_02741 and IGPJAEPD_01039)

21. Ribonucleoside-diphosphate reductase (CDP) (__Ecoli_panGEMs__RNDR3)
   CDP(3-) + Reduced thioredoxin => dCDP(3-) + H2O + Oxidized thioredoxin  (cytosol)
   Genes: (IGPJAEPD_03934 and IGPJAEPD_02386 and IGPJAEPD_02387) or (IGPJAEPD_02741 and IGPJAEPD_02386 and IGPJAEPD_02387)

22. Ribonucleoside-diphosphate reductase (UDP) (__Ecoli_panGEMs__RNDR4)
   Reduced thioredoxin + UDP(3-) => dUDP(3-) + H2O + Oxidized thioredoxin  (cytosol)
   Genes: (IGPJAEPD_03934 and IGPJAEPD_02386 and IGPJAEPD_02387) or (IGPJAEPD_02386 and IGPJAEPD_02387 and IGPJAEPD_02741)

23. Phosphoadenylyl-sulfate reductase (thioredoxin) (__Ecoli_panGEMs__PAPSR)
   3'-phosphonato-5'-adenylyl sulfate(4-) + Reduced thioredoxin => 2 hydron + adenosine 3',5'-bismonophosphate(4-) + sulfite + Oxidized thioredoxin  (cytosol)
   Genes: (IGPJAEPD_02741 and IGPJAEPD_02915) or (IGPJAEPD_03934 and IGPJAEPD_02915)

24. FMN adenylyltransferase (__Ecoli_panGEMs__FMNAT)
   ATP(4-) + FMN + hydron => FAD + diphosphate(3-)  (cytosol)
   Genes: IGPJAEPD_00022

25. Glutamyl-tRNA reductase (__Ecoli_panGEMs__GLUTRR)
   L-Glutamyl-tRNA(Glu) + hydron + NADPH(4-) => (S)-4-amino-5-oxopentanoic acid + NADP(3-) + TRNA (Glu)  (cytosol)
   Genes: IGPJAEPD_01358

26. Glutamyl-tRNA synthetase (__Ecoli_panGEMs__GLUTRS)
   ATP(4-) + L-glutamate(1-) + TRNA (Glu) => adenosine 5'-monophosphate(2-) + L-Glutamyl-tRNA(Glu) + diphosphate(3-)  (cytosol)
   Genes: IGPJAEPD_02555

27. glutamate dehydrogenase (NADP) (GLUDy_1)
   L-glutamate(1-) + H2O + NADP(3-) <=> 2-oxoglutarate(2-) + hydron + NADPH(4-) + ammonium  (cytosol)
   Genes: IGPJAEPD_01919 or (IGPJAEPD_03359 and IGPJAEPD_03358)
   Rhea 11612

28. Beta-ketoacyl-ACP synthase (__Ecoli_panGEMs__KAS14)
   Acetyl-ACP + hydron + Malonyl-[acyl-carrier protein] => Acyl carrier protein + Acetoacetyl-ACP + CO2  (cytosol)
   Genes: IGPJAEPD_02478 or IGPJAEPD_01244

29. Acyl-[acyl-carrier-protein] synthetase (n-C14:0) (__Ecoli_panGEMs__AACPS1)
   Acyl carrier protein + ATP(4-) + tetradecanoate => adenosine 5'-monophosphate(2-) + Myristoyl-ACP (n-C14:0ACP) + diphosphate(3-)  (cytosol)
   Genes: IGPJAEPD_01243 and IGPJAEPD_02993

30. Endotoxin Synthesis (myristoyl transferase) (__Ecoli_panGEMs__EDTXS2)
   KDO(2)-lipid IV(A) with laurate + Myristoyl-ACP (n-C14:0ACP) => Acyl carrier protein + (Kdo)2-lipid A(6-) (E. coli)  (cytosol)
   Genes: IGPJAEPD_02012

31. Malonyl-CoA-ACP transacylase (__Ecoli_panGEMs__MCOATA)
   Acyl carrier protein + malonyl-CoA(5-) <=> coenzyme A(4-) + Malonyl-[acyl-carrier protein]  (cytosol)
   Genes: IGPJAEPD_01243 and IGPJAEPD_01241

32. Malonyl-ACP decarboxylase (__Ecoli_panGEMs__MACPD)
   hydron + Malonyl-[acyl-carrier protein] => Acetyl-ACP + CO2  (cytosol)
   Genes: IGPJAEPD_02478

33. Acetyl-CoA ACP transacylase (__Ecoli_panGEMs__ACOATA)
   Acyl carrier protein + acetyl-CoA(4-) <=> Acetyl-ACP + coenzyme A(4-)  (cytosol)
   Genes: IGPJAEPD_01243 and IGPJAEPD_01240

34. Acyl-carrier protein synthase (__Ecoli_panGEMs__ACPS1)
   Apoprotein + coenzyme A(4-) => Acyl carrier protein + hydron + adenosine 3',5'-bismonophosphate(4-)  (cytosol)
   Genes: IGPJAEPD_02722 or IGPJAEPD_03621

35. Acyl-[acyl-carrier-protein] synthetase  (n-C14:1) (__Ecoli_panGEMs__AACPS2)
   Acyl carrier protein + ATP(4-) + myristoleate => adenosine 5'-monophosphate(2-) + diphosphate(3-) + Cis-tetradec-7-enoyl-[acyl-carrier protein] (n-C14:1)  (cytosol)
   Genes: IGPJAEPD_01243 and IGPJAEPD_02993

36. 3-oxoacyl-[acyl-carrier-protein] synthase (n-C16:1) (__Ecoli_panGEMs__3OAS161)
   hydron + Malonyl-[acyl-carrier protein] + Cis-tetradec-7-enoyl-[acyl-carrier protein] (n-C14:1) => 3-oxo-cis-palm-9-eoyl-[acyl-carrier protein] + Acyl carrier protein + CO2  (cytosol)
   Genes: IGPJAEPD_02478

37. 3-oxoacyl-[acyl-carrier-protein] reductase (n-C16:1) (__Ecoli_panGEMs__3OAR161)
   3-oxo-cis-palm-9-eoyl-[acyl-carrier protein] + hydron + NADPH(4-) => (R)-3-hydroxy-cis-palm-9-eoyl-[acyl-carrier protein] + NADP(3-)  (cytosol)
   Genes: IGPJAEPD_01242

38. 3-hydroxyacyl-[acyl-carrier-protein] dehydratase (n-C16:1) (__Ecoli_panGEMs__3HAD161)
   (R)-3-hydroxy-cis-palm-9-eoyl-[acyl-carrier protein] => H2O + Trans-3-cis-9-palmitoleoyl-[acyl-carrier protein]  (cytosol)
   Genes: IGPJAEPD_01105 or IGPJAEPD_00177

39. Enoyl-[acyl-carrier-protein] reductase (NADH) (n-C16:1) (__Ecoli_panGEMs__EAR161x)
   hydron + NADH(2-) + Trans-3-cis-9-palmitoleoyl-[acyl-carrier protein] => Cis-hexadec-9-enoyl-[acyl-carrier protein] (n-C16:1) + NAD(1-)  (cytosol)
   Genes: IGPJAEPD_01443

40. Endotoxin Synthesis (palmitoleoyl ACP) (__Ecoli_panGEMs__EDTXS3)
   Cis-hexadec-9-enoyl-[acyl-carrier protein] (n-C16:1) + (KDO)2-lipid IVA(6-) => Acyl carrier protein + KDO(2)-lipid IV(A) with palmitoleoyl  (cytosol)
   Genes: IGPJAEPD_02533

41. Acyl-[acyl-carrier-protein] synthetase  (n-C16:0) (__Ecoli_panGEMs__AACPS3)
   Acyl carrier protein + ATP(4-) + hexadecanoate => adenosine 5'-monophosphate(2-) + Palmitoyl-ACP (n-C16:0ACP) + diphosphate(3-)  (cytosol)
   Genes: IGPJAEPD_01243 and IGPJAEPD_02993

42. Glycerol-3-phosphate acyltransferase (C16:0) (__Ecoli_panGEMs__G3PAT160)
   sn-glycerol 3-phosphate(2-) + Palmitoyl-ACP (n-C16:0ACP) => 1-palmitoyl-sn-glycerol 3-phosphate(2-) + Acyl carrier protein  (cytosol)
   Genes: IGPJAEPD_01243 and IGPJAEPD_04199

43. 1-hexadecanoyl-sn-glycerol 3-phosphate O-acyltransferase (n-C16:0) (__Ecoli_panGEMs__AGPAT160)
   1-palmitoyl-sn-glycerol 3-phosphate(2-) + Palmitoyl-ACP (n-C16:0ACP) => Acyl carrier protein + 1,2-dihexadecanoyl-sn-glycerol-3-phosphate(2-)  (cytosol)
   Genes: IGPJAEPD_03169

44. Acyl-[acyl-carrier-protein] synthetase  (n-C16:1) (__Ecoli_panGEMs__AACPS4)
   Acyl carrier protein + ATP(4-) + palmitoleate => adenosine 5'-monophosphate(2-) + Cis-hexadec-9-enoyl-[acyl-carrier protein] (n-C16:1) + diphosphate(3-)  (cytosol)
   Genes: IGPJAEPD_02993 and IGPJAEPD_01243

45. 3-oxoacyl-[acyl-carrier-protein] synthase (n-C18:1) (__Ecoli_panGEMs__3OAS181)
   hydron + Cis-hexadec-9-enoyl-[acyl-carrier protein] (n-C16:1) + Malonyl-[acyl-carrier protein] => 3-oxo-cis-vacc-11-enoyl-[acyl-carrier protein] + Acyl carrier protein + CO2  (cytosol)
   Genes: IGPJAEPD_01244

46. 3-oxoacyl-[acyl-carrier-protein] reductase (n-C18:1) (__Ecoli_panGEMs__3OAR181)
   3-oxo-cis-vacc-11-enoyl-[acyl-carrier protein] + hydron + NADPH(4-) => (R)-3-hydroxy-cis-vacc-11-enoyl-[acyl-carrier protein] + NADP(3-)  (cytosol)
   Genes: IGPJAEPD_01242

47. 3-hydroxyacyl-[acyl-carrier-protein] dehydratase (n-C18:1) (__Ecoli_panGEMs__3HAD181)
   (R)-3-hydroxy-cis-vacc-11-enoyl-[acyl-carrier protein] => H2O + Trans-3-cis-11-vacceoyl-[acyl-carrier protein]  (cytosol)
   Genes: IGPJAEPD_01105 or IGPJAEPD_00177

48. Enoyl-[acyl-carrier-protein] reductase (NADH) (n-C18:1) (__Ecoli_panGEMs__EAR181x)
   hydron + NADH(2-) + Trans-3-cis-11-vacceoyl-[acyl-carrier protein] => NAD(1-) + Cis-octadec-11-enoyl-[acyl-carrier protein] (n-C18:1)  (cytosol)
   Genes: IGPJAEPD_01443

49. Glycerol-3-phosphate acyltransferase (C18:1) (__Ecoli_panGEMs__G3PAT181)
   sn-glycerol 3-phosphate(2-) + Cis-octadec-11-enoyl-[acyl-carrier protein] (n-C18:1) => 1-octadec-11-enoyl-sn-glycerol 3-phosphate + Acyl carrier protein  (cytosol)
   Genes: IGPJAEPD_01243 and IGPJAEPD_04199

50. 1-octadec-7-enoyl-sn-glycerol 3-phosphate O-acyltransferase (n-C18:1) (__Ecoli_panGEMs__AGPAT181)
   1-octadec-11-enoyl-sn-glycerol 3-phosphate + Cis-octadec-11-enoyl-[acyl-carrier protein] (n-C18:1) => Acyl carrier protein + 1,2-dioctadec-11-enoyl-sn-glycerol 3-phosphate  (cytosol)
   Genes: IGPJAEPD_03169

51. UDP-N-acetylglucosamine acyltransferase (__Ecoli_panGEMs__UAGAAT)
   (R)-3-Hydroxytetradecanoyl-[acyl-carrier protein] + UDP-N-acetyl-alpha-D-glucosamine(2-) <=> Acyl carrier protein + UDP-3-O-[(3R)-3-hydroxytetradecanoyl]-N-acetylglucosamine(2-)  (cytosol)
   Genes: IGPJAEPD_01243 and IGPJAEPD_00178

52. Acyl-[acyl-carrier-protein] synthetase  (n-C18:1) (__Ecoli_panGEMs__AACPS5)
   Acyl carrier protein + ATP(4-) + oleate => adenosine 5'-monophosphate(2-) + Cis-octadec-11-enoyl-[acyl-carrier protein] (n-C18:1) + diphosphate(3-)  (cytosol)
   Genes: IGPJAEPD_01243 and IGPJAEPD_02993

53. Acyl-(acyl carrier protein):phosphate acyltransferase (C18:1) (__Ecoli_panGEMs__ACPPAT181)
   hydron + Cis-octadec-11-enoyl-[acyl-carrier protein] (n-C18:1) + phosphate => Acyl carrier protein + Octadecanoyl-phosphate (n-C18:1)  (cytosol)
   Genes: IGPJAEPD_01243 and IGPJAEPD_01239

54. Acyl-[acyl-carrier-protein] synthetase  (n-C10:0) (__Ecoli_panGEMs__AACPS8)
   Acyl carrier protein + ATP(4-) + decanoate => adenosine 5'-monophosphate(2-) + Decanoyl-ACP (n-C10:0ACP) + diphosphate(3-)  (cytosol)
   Genes: IGPJAEPD_01243 and IGPJAEPD_02993

55. 3-oxoacyl-[acyl-carrier-protein] synthase (n-C12:0) (__Ecoli_panGEMs__3OAS120)
   Decanoyl-ACP (n-C10:0ACP) + hydron + Malonyl-[acyl-carrier protein] => 3-Oxododecanoyl-[acyl-carrier protein] + Acyl carrier protein + CO2  (cytosol)
   Genes: IGPJAEPD_01244 or IGPJAEPD_02478

56. 3-oxoacyl-[acyl-carrier-protein] reductase (n-C12:0) (__Ecoli_panGEMs__3OAR120)
   3-Oxododecanoyl-[acyl-carrier protein] + hydron + NADPH(4-) <=> (R)-3-Hydroxydodecanoyl-[acyl-carrier protein] + NADP(3-)  (cytosol)
   Genes: IGPJAEPD_01242

57. 3-hydroxyacyl-[acyl-carrier-protein] dehydratase (n-C12:0) (__Ecoli_panGEMs__3HAD120)
   (R)-3-Hydroxydodecanoyl-[acyl-carrier protein] => H2O + Trans-Dodec-2-enoyl-[acyl-carrier protein]  (cytosol)
   Genes: IGPJAEPD_00177 or IGPJAEPD_01105

58. Enoyl-[acyl-carrier-protein] reductase (NADPH) (n-C12:0) (__Ecoli_panGEMs__EAR120y)
   hydron + NADPH(4-) + Trans-Dodec-2-enoyl-[acyl-carrier protein] => Dodecanoyl-ACP (n-C12:0ACP) + NADP(3-)  (cytosol)
   Genes: IGPJAEPD_01443

59. Endotoxin Synthesis (lauroyl transferase) (__Ecoli_panGEMs__EDTXS1)
   Dodecanoyl-ACP (n-C12:0ACP) + (KDO)2-lipid IVA(6-) => Acyl carrier protein + KDO(2)-lipid IV(A) with laurate  (cytosol)
   Genes: IGPJAEPD_01204

60. Acyl-[acyl-carrier-protein] synthetase  (n-C8:0) (__Ecoli_panGEMs__AACPS9)
   Acyl carrier protein + ATP(4-) + octanoate => adenosine 5'-monophosphate(2-) + Octanoyl-ACP (n-C8:0ACP) + diphosphate(3-)  (cytosol)
   Genes: IGPJAEPD_01243 and IGPJAEPD_02993

61. 3-oxoacyl-[acyl-carrier-protein] synthase (n-C10:0) (__Ecoli_panGEMs__3OAS100)
   hydron + Malonyl-[acyl-carrier protein] + Octanoyl-ACP (n-C8:0ACP) => 3-Oxodecanoyl-[acyl-carrier protein] + Acyl carrier protein + CO2  (cytosol)
   Genes: IGPJAEPD_02478 or IGPJAEPD_01244

62. 3-oxoacyl-[acyl-carrier-protein] reductase (n-C10:0) (__Ecoli_panGEMs__3OAR100)
   3-Oxodecanoyl-[acyl-carrier protein] + hydron + NADPH(4-) <=> (R)-3-Hydroxydecanoyl-[acyl-carrier protein] + NADP(3-)  (cytosol)
   Genes: IGPJAEPD_01242

63. 3-hydroxyacyl-[acyl-carrier-protein] dehydratase (n-C10:0) (__Ecoli_panGEMs__3HAD100)
   (R)-3-Hydroxydecanoyl-[acyl-carrier protein] => H2O + Trans-Dec-2-enoyl-[acyl-carrier protein]  (cytosol)
   Genes: IGPJAEPD_01105 or IGPJAEPD_00177

64. Trans-2-decenoyl-ACP isomerase (__Ecoli_panGEMs__T2DECAI)
   Trans-Dec-2-enoyl-[acyl-carrier protein] <=> Cis-dec-3-enoyl-[acyl-carrier protein] (n-C10:1)  (cytosol)
   Genes: IGPJAEPD_01105

65. 3-oxoacyl-[acyl-carrier-protein] synthase (n-C12:1) (__Ecoli_panGEMs__3OAS121)
   Cis-dec-3-enoyl-[acyl-carrier protein] (n-C10:1) + hydron + Malonyl-[acyl-carrier protein] => 3-oxo-cis-dodec-5-enoyl-[acyl-carrier protein] + Acyl carrier protein + CO2  (cytosol)
   Genes: IGPJAEPD_02478

66. 3-oxoacyl-[acyl-carrier-protein] reductase (n-C12:1) (__Ecoli_panGEMs__3OAR121)
   3-oxo-cis-dodec-5-enoyl-[acyl-carrier protein] + hydron + NADPH(4-) => (R)-3-hydroxy-cis-dodec-5-enoyl-[acyl-carrier protein] + NADP(3-)  (cytosol)
   Genes: IGPJAEPD_01242

67. 3-hydroxyacyl-[acyl-carrier-protein] dehydratase (n-C12:1) (__Ecoli_panGEMs__3HAD121)
   (R)-3-hydroxy-cis-dodec-5-enoyl-[acyl-carrier protein] => H2O + Trans-3-cis-5-dodecenoyl-[acyl-carrier protein]  (cytosol)
   Genes: IGPJAEPD_01105 or IGPJAEPD_00177

68. Enoyl-[acyl-carrier-protein] reductase (NADPH) (n-C12:1) (__Ecoli_panGEMs__EAR121y)
   hydron + NADPH(4-) + Trans-3-cis-5-dodecenoyl-[acyl-carrier protein] => Cis-dodec-5-enoyl-[acyl-carrier protein] (n-C12:1) + NADP(3-)  (cytosol)
   Genes: IGPJAEPD_01443

69. 3-oxoacyl-[acyl-carrier-protein] synthase (n-C14:1) (__Ecoli_panGEMs__3OAS141)
   Cis-dodec-5-enoyl-[acyl-carrier protein] (n-C12:1) + hydron + Malonyl-[acyl-carrier protein] => 3-oxo-cis-myristol-7-eoyl-[acyl-carrier protein] + Acyl carrier protein + CO2  (cytosol)
   Genes: IGPJAEPD_02478

70. 3-oxoacyl-[acyl-carrier-protein] reductase (n-C14:1) (__Ecoli_panGEMs__3OAR141)
   3-oxo-cis-myristol-7-eoyl-[acyl-carrier protein] + hydron + NADPH(4-) => (R)-3-hydroxy-cis-myristol-7-eoyl-[acyl-carrier protein] + NADP(3-)  (cytosol)
   Genes: IGPJAEPD_01242

71. 3-hydroxyacyl-[acyl-carrier-protein] dehydratase (n-C14:1) (__Ecoli_panGEMs__3HAD141)
   (R)-3-hydroxy-cis-myristol-7-eoyl-[acyl-carrier protein] => H2O + Trans-3-cis-7-myristoleoyl-[acyl-carrier protein]  (cytosol)
   Genes: IGPJAEPD_01105 or IGPJAEPD_00177

72. Enoyl-[acyl-carrier-protein] reductase (NADPH) (n-C14:1) (__Ecoli_panGEMs__EAR141y)
   hydron + NADPH(4-) + Trans-3-cis-7-myristoleoyl-[acyl-carrier protein] => NADP(3-) + Cis-tetradec-7-enoyl-[acyl-carrier protein] (n-C14:1)  (cytosol)
   Genes: IGPJAEPD_01443

73. Glycerol-3-phosphate acyltransferase (C14:1) (__Ecoli_panGEMs__G3PAT141)
   sn-glycerol 3-phosphate(2-) + Cis-tetradec-7-enoyl-[acyl-carrier protein] (n-C14:1) => 1-tetradec-7-enoyl-sn-glycerol 3-phosphate + Acyl carrier protein  (cytosol)
   Genes: IGPJAEPD_01243 and IGPJAEPD_04199

74. 1-tetradec-7-enoyl-sn-glycerol 3-phosphate O-acyltransferase (n-C14:1) (__Ecoli_panGEMs__AGPAT141)
   1-tetradec-7-enoyl-sn-glycerol 3-phosphate + Cis-tetradec-7-enoyl-[acyl-carrier protein] (n-C14:1) => Acyl carrier protein + 1,2-ditetradec-7-enoyl-sn-glycerol 3-phosphate  (cytosol)
   Genes: IGPJAEPD_03169

75. Acyl-[acyl-carrier-protein] synthetase  (n-C18:0) (__Ecoli_panGEMs__AACPS6)
   Acyl carrier protein + ATP(4-) + octadecanoate => adenosine 5'-monophosphate(2-) + Octadecanoyl-ACP (n-C18:0ACP) + diphosphate(3-)  (cytosol)
   Genes: IGPJAEPD_01243 and IGPJAEPD_02993

76. Glycerol-3-phosphate acyltransferase (C18:0) (__Ecoli_panGEMs__G3PAT180)
   sn-glycerol 3-phosphate(2-) + Octadecanoyl-ACP (n-C18:0ACP) => 1-stearoyl-sn-glycero-3-phosphate(2-) + Acyl carrier protein  (cytosol)
   Genes: IGPJAEPD_01243 and IGPJAEPD_04199

77. 1-octadecanoyl-sn-glycerol 3-phosphate O-acyltransferase (n-C18:0) (__Ecoli_panGEMs__AGPAT180)
   1-stearoyl-sn-glycero-3-phosphate(2-) + Octadecanoyl-ACP (n-C18:0ACP) => Acyl carrier protein + 1,2-dioctadecanoyl-sn-glycerol 3-phosphate  (cytosol)
   Genes: IGPJAEPD_03169

78. Acyl-[acyl-carrier-protein] synthetase  (n-C12:0) (__Ecoli_panGEMs__AACPS7)
   Acyl carrier protein + ATP(4-) + dodecanoate => adenosine 5'-monophosphate(2-) + Dodecanoyl-ACP (n-C12:0ACP) + diphosphate(3-)  (cytosol)
   Genes: IGPJAEPD_01243 and IGPJAEPD_02993

79. 1-tetradecanoyl-sn-glycerol 3-phosphate O-acyltransferase (n-C12:0) (__Ecoli_panGEMs__AGPAT120)
   1-lauroyl-sn-glycerol 3-phosphate(2-) + Dodecanoyl-ACP (n-C12:0ACP) => Acyl carrier protein + 1,2-didodecanoyl-sn-glycerol 3-phosphate  (cytosol)
   Genes: IGPJAEPD_03169

80. Phosphatidate phosphatase (n-C12:0) (__Ecoli_panGEMs__PAPA120)
   H2O + 1,2-didodecanoyl-sn-glycerol 3-phosphate => 1,2-dilauroyl-sn-glycerol + phosphate  (cytosol)
   Genes: IGPJAEPD_01432

81. Diacylglycerol kinase (n-C12:0) (__Ecoli_panGEMs__DAGK120)
   1,2-dilauroyl-sn-glycerol + ATP(4-) => ADP(3-) + hydron + 1,2-didodecanoyl-sn-glycerol 3-phosphate  (cytosol)
   Genes: IGPJAEPD_04200

82. CDP-diacylglycerol synthetase (n-C12:0) (__Ecoli_panGEMs__DASYN120)
   CTP(4-) + hydron + 1,2-didodecanoyl-sn-glycerol 3-phosphate => CDP-1,2-didodecanoylglycerol + diphosphate(3-)  (cytosol)
   Genes: IGPJAEPD_01563

83. Phosphatidylglycerol synthase (n-C12:0) (__Ecoli_panGEMs__PGSA120)
   CDP-1,2-didodecanoylglycerol + sn-glycerol 3-phosphate(2-) => cytidine 5'-monophosphate(2-) + hydron + Phosphatidylglycerophosphate (didodecanoyl, n-C12:0)  (cytosol)
   Genes: IGPJAEPD_02066

84. Phosphatidylglycerol phosphate phosphatase (n-C14:0) (__Ecoli_panGEMs__PGPP120)
   H2O + Phosphatidylglycerophosphate (didodecanoyl, n-C12:0) => Phosphatidylglycerol (didodecanoyl, n-C12:0) + phosphate  (cytosol)
   Genes: IGPJAEPD_00507 or IGPJAEPD_01432

85. Lysophospholipase L2 (acyltransferase, 2-acyl-glycerophosphoglycerol, n-C12:0) (__Ecoli_panGEMs__LPLIPAL2ATG120)
   2-Acyl-sn-glycero-3-phosphoglycerol (n-C12:0) + Phosphatidylglycerol (didodecanoyl, n-C12:0) => Acyl phosphatidylglycerol (n-C12:0) + sn-glycero-3-phosphoglycerol(1-)  (cytosol)
   Genes: IGPJAEPD_03978

86. Lysophospholipase L2 (acyltransferase, 2-acyl-glycerophosphoethanolamine, n-C12:0) (__Ecoli_panGEMs__LPLIPAL2ATE120)
   2-Acyl-sn-glycero-3-phosphoethanolamine (n-C12:0) + Phosphatidylglycerol (didodecanoyl, n-C12:0) => Acyl phosphatidylglycerol (n-C12:0) + glycerophosphatidylethanolamine  (cytosol)
   Genes: IGPJAEPD_03978

87. FAD reductase (__Ecoli_panGEMs__FADRx)
   FAD + hydron + NADH(2-) => FADH2(2-) + NAD(1-)  (cytosol)
   Genes: IGPJAEPD_03995

88. Fe(III) reduction (__Ecoli_panGEMs__FE3Ri)
   FADH2(2-) + 2 iron(3+) => FAD + 2 iron(2+) + 2 hydron  (cytosol)
   Genes: IGPJAEPD_03995

89. Sirohydrochlorin ferrochelatase (__Ecoli_panGEMs__SHCHF)
   iron(2+) + Sirohydrochlorin => 3 hydron + siroheme(8-)  (cytosol)
   Genes: IGPJAEPD_03516

90. FMN reductase (__Ecoli_panGEMs__FMNRx2)
   FMN + hydron + NADPH(4-) => FMNH2(2-) + NADP(3-)  (cytosol)
   Genes: IGPJAEPD_03995 or IGPJAEPD_01088 or (IGPJAEPD_02917 and IGPJAEPD_02916)

91. FMNH2-dependent monooxygenase (__Ecoli_panGEMs__FDMO)
   FMNH2(2-) + isethionate + dioxygen => FMN + (Z)-1,2-ethenediol + H2O + hydron + sulfite  (cytosol)
   Genes: IGPJAEPD_01086

92. Acid phosphatase (FMN) (__Ecoli_panGEMs__ACP1_FMN)
   FMN + H2O => phosphate + riboflavin  (cytosol)
   Genes: IGPJAEPD_03966 or IGPJAEPD_00535 or IGPJAEPD_00995

93. Riboflavin kinase (__Ecoli_panGEMs__RBFK)
   ATP(4-) + riboflavin => ADP(3-) + FMN + hydron  (cytosol)
   Genes: IGPJAEPD_00022

94. FMN reductase (__Ecoli_panGEMs__FMNRx)
   FMN + hydron + NADH(2-) => FMNH2(2-) + NAD(1-)  (cytosol)
   Genes: IGPJAEPD_01088 or IGPJAEPD_03995

95. FMNH2-dependent monooxygenase (ethanesulfonate) (__Ecoli_panGEMs__FDMO3)
   ethanesulfonate + FMNH2(2-) + dioxygen => acetaldehyde + FMN + H2O + hydron + sulfite  (cytosol)
   Genes: IGPJAEPD_01086

96. 5,10-methylenetetrahydrofolate reductase (NADH) (__Ecoli_panGEMs__MTHFR2)
   2 hydron + (6R)-5,10-methylenetetrahydrofolate(2-) + NADH(2-) => 5-Methyltetrahydrofolate + NAD(1-)  (cytosol)
   Genes: IGPJAEPD_04097

97. Methionine synthase (__Ecoli_panGEMs__METS)
   5-Methyltetrahydrofolate + L-homocysteine zwitterion => hydron + L-methionine + (6S)-5,6,7,8-tetrahydrofolate(2-)  (cytosol)
   Genes: IGPJAEPD_04174 or IGPJAEPD_03982

98. Beta-ketoacyl-ACP synthase (2) (__Ecoli_panGEMs__KAS15)
   acetyl-CoA(4-) + hydron + Malonyl-[acyl-carrier protein] => Acetoacetyl-ACP + CO2 + coenzyme A(4-)  (cytosol)
   Genes: IGPJAEPD_01240

99. 3-oxoacyl-[acyl-carrier-protein] reductase (n-C4:0) (__Ecoli_panGEMs__3OAR40)
   Acetoacetyl-ACP + hydron + NADPH(4-) <=> (3R)-3-Hydroxyacyl-[acyl-carrier protein] + NADP(3-)  (cytosol)
   Genes: IGPJAEPD_01242

100. 3-hydroxyacyl-[acyl-carrier-protein] dehydratase (n-C4:0) (__Ecoli_panGEMs__3HAD40)
   (3R)-3-Hydroxyacyl-[acyl-carrier protein] => But-2-enoyl-[acyl-carrier protein] + H2O  (cytosol)
   Genes: IGPJAEPD_01105 or IGPJAEPD_00177

101. Enoyl-[acyl-carrier-protein] reductase (NADPH) (n-C4:0) (__Ecoli_panGEMs__EAR40y)
   But-2-enoyl-[acyl-carrier protein] + hydron + NADPH(4-) => Butyryl-ACP (n-C4:0ACP) + NADP(3-)  (cytosol)
   Genes: IGPJAEPD_01443

102. 3-oxoacyl-[acyl-carrier-protein] synthase (n-C6:0) (__Ecoli_panGEMs__3OAS60)
   Butyryl-ACP (n-C4:0ACP) + hydron + Malonyl-[acyl-carrier protein] => 3-Oxohexanoyl-[acyl-carrier protein] + Acyl carrier protein + CO2  (cytosol)
   Genes: IGPJAEPD_01244 or IGPJAEPD_02478

103. 3-oxoacyl-[acyl-carrier-protein] reductase (n-C6:0) (__Ecoli_panGEMs__3OAR60)
   3-Oxohexanoyl-[acyl-carrier protein] + hydron + NADPH(4-) <=> (R)-3-Hydroxyhexanoyl-[acyl-carrier protein] + NADP(3-)  (cytosol)
   Genes: IGPJAEPD_01242

104. 3-hydroxyacyl-[acyl-carrier-protein] dehydratase (n-C6:0) (__Ecoli_panGEMs__3HAD60)
   (R)-3-Hydroxyhexanoyl-[acyl-carrier protein] => H2O + Trans-Hex-2-enoyl-[acyl-carrier protein]  (cytosol)
   Genes: IGPJAEPD_01105 or IGPJAEPD_00177

105. Enoyl-[acyl-carrier-protein] reductase (NADPH) (n-C6:0) (__Ecoli_panGEMs__EAR60y)
   hydron + NADPH(4-) + Trans-Hex-2-enoyl-[acyl-carrier protein] => Hexanoyl-ACP (n-C6:0ACP) + NADP(3-)  (cytosol)
   Genes: IGPJAEPD_01443

106. 3-oxoacyl-[acyl-carrier-protein] synthase (n-C8:0) (__Ecoli_panGEMs__3OAS80)
   hydron + Hexanoyl-ACP (n-C6:0ACP) + Malonyl-[acyl-carrier protein] => 3-Oxooctanoyl-[acyl-carrier protein] + Acyl carrier protein + CO2  (cytosol)
   Genes: IGPJAEPD_02478 or IGPJAEPD_01244

107. 3-oxoacyl-[acyl-carrier-protein] reductase (n-C8:0) (__Ecoli_panGEMs__3OAR80)
   3-Oxooctanoyl-[acyl-carrier protein] + hydron + NADPH(4-) <=> (R)-3-Hydroxyoctanoyl-[acyl-carrier protein] + NADP(3-)  (cytosol)
   Genes: IGPJAEPD_01242

108. 3-hydroxyacyl-[acyl-carrier-protein] dehydratase (n-C8:0) (__Ecoli_panGEMs__3HAD80)
   (R)-3-Hydroxyoctanoyl-[acyl-carrier protein] => H2O + Trans-Oct-2-enoyl-[acyl-carrier protein]  (cytosol)
   Genes: IGPJAEPD_01105 or IGPJAEPD_00177

109. Enoyl-[acyl-carrier-protein] reductase (NADPH) (n-C8:0) (__Ecoli_panGEMs__EAR80y)
   hydron + NADPH(4-) + Trans-Oct-2-enoyl-[acyl-carrier protein] => NADP(3-) + Octanoyl-ACP (n-C8:0ACP)  (cytosol)
   Genes: IGPJAEPD_01443

110. Fatty-acyl-ACP hydrolase (__Ecoli_panGEMs__FA80ACPHi)
   H2O + Octanoyl-ACP (n-C8:0ACP) => Acyl carrier protein + hydron + octanoate  (cytosol)
   Genes: IGPJAEPD_00493

111. CDP-diacylglycerol synthetase (n-C16:1) (__Ecoli_panGEMs__DASYN161)
   CTP(4-) + hydron + 1,2-dihexadec-9-enoyl-sn-glycerol 3-phosphate => CDP-1,2-dihexadec-9-enoylglycerol + diphosphate(3-)  (cytosol)
   Genes: IGPJAEPD_00172

112. CDP-Diacylglycerol pyrophostatase (n-C16:1) (__Ecoli_panGEMs__CDAPPA161)
   CDP-1,2-dihexadec-9-enoylglycerol + H2O => cytidine 5'-monophosphate(2-) + 2 hydron + 1,2-dihexadec-9-enoyl-sn-glycerol 3-phosphate  (cytosol)
   Genes: IGPJAEPD_04073

113. Phosphatidate phosphatase (n-C16:1) (__Ecoli_panGEMs__PAPA161)
   H2O + 1,2-dihexadec-9-enoyl-sn-glycerol 3-phosphate => 1,2-di-palmitoleoyl-2-sn-glycerol + phosphate  (cytosol)
   Genes: IGPJAEPD_01432

114. Diacylglycerol kinase (n-C16:1) (__Ecoli_panGEMs__DAGK161)
   1,2-di-palmitoleoyl-2-sn-glycerol + ATP(4-) => ADP(3-) + hydron + 1,2-dihexadec-9-enoyl-sn-glycerol 3-phosphate  (cytosol)
   Genes: IGPJAEPD_04200

115. Ribonucleoside-diphosphate reductase (ADP) (glutaredoxin) (__Ecoli_panGEMs__RNDR1b)
   ADP(3-) + Glutaredoxin (reduced) => dADP(3-) + Glutaredoxin (oxidized) + H2O  (cytosol)
   Genes: (IGPJAEPD_02826 and IGPJAEPD_02827 and IGPJAEPD_01214) or (IGPJAEPD_02826 and IGPJAEPD_02827 and IGPJAEPD_03763) or (IGPJAEPD_01000 and IGPJAEPD_02826 and IGPJAEPD_02827) or (IGPJAEPD_02826 and IGPJAEPD_02827 and IGPJAEPD_01810)